One subsystem of 1196160.3 (emmamglass/PATHGENN), a genome-scale metabolic model of Listeria monocytogenes serotype 4b str. 81-0592: 15 reactions and 14 genes.
The model file names no subsystems; reactions are grouped by the subsystem or pathway that their identifiers have in BiGG, VMH, KEGG or MetaCyc, so a group may be only a fragment of its pathway.
Gene identifiers with a prefix, such as lki:LKI_09915, appear to be sequence matches in KEGG and can belong to other species.

reaction | equation | compartment | EC | gene rule | PMID
5-Formyltetrahydrofolate Cyclo-Ligase | 5-Formyltetrahydrofolate + ATP => 5-10-Methenyltetrahydrofolate + ADP + Phosphate | cytosol | 6.3.3.2 | lki:LKI_09915 or rum:CK1_06990 or lmf:LMOf2365_1353 | -
N2-Formyl-N1-(5-phospho-D-ribosyl)glycinamide formyltransferase | N-Formyl-GAR + 2 H+ + Tetrahydrofolate <=> GAR + H2O + 5-10-Methenyltetrahydrofolate | cytosol | 2.1.2.2 | lmf:LMOf2365_1791 | -
Methenyltetrahydrofolate Cyclohydrolase | H+ + 10-Formyltetrahydrofolate <=> H2O + 5-10-Methenyltetrahydrofolate | cytosol | 3.5.4.9 | lmf:LMOf2365_1377 or pbk:Back11_04660 | -
Methylenetetrahydrofolate Dehydrogenase (Nadp+) | NADPH + 5-10-Methenyltetrahydrofolate <=> 5-10-Methylenetetrahydrofolate + NADP | cytosol | 1.5.1.5 | lmf:LMOf2365_1377 or pbk:Back11_04660 | -
5-Methyltetrahydrofolate:Nad+ Oxidoreductase | NADH + H+ + 5-10-Methylenetetrahydrofolate <=> NAD + 5-Methyltetrahydrofolate | cytosol | 1.5.1.20 | bbar:RHAL1_02630 | -
5,10-methylenetetrahydrofolate reductase (FADH)-(NADP) | NADPH + H+ + 5-10-Methylenetetrahydrofolate <=> NADP + 5-Methyltetrahydrofolate | cytosol | 1.5.1.20 | bbar:RHAL1_02630 | -
RXN-6321 | H+ + 5-Formyltetrahydrofolate => H2O + 5-10-Methenyltetrahydrofolate | cytosol | 2.1.2.10 | lmf:LMOf2365_1365 | -
5,6,7,8-Tetrahydrofolate:Nadp+ Oxidoreductase | Folate + 2 NADPH + 2 H+ <=> Tetrahydrofolate + 2 NADP | cytosol | 1.5.1.3 | lmf:LMOf2365_1903 or tpt:Tpet_1150 | -
5,6,7,8-tetrahydrofolate:NADP+ oxidoreductase | NADP + Tetrahydrofolate <=> NADPH + H+ + Dihydrofolate | cytosol | 1.5.1.3 | lmf:LMOf2365_1903 or tpt:Tpet_1150 | -
Dihydrofolate:NAD+ oxidoreductase | Dihydrofolate + NAD <=> NADH + H+ + Folate | cytosol | 1.5.1.3 | lmf:LMOf2365_1903 or tpt:Tpet_1150 | -
5,6,7,8-Tetrahydrofolate:NAD+ oxidoreductase | 2 NAD + Tetrahydrofolate <=> 2 NADH + 2 H+ + Folate | cytosol | 1.5.1.3 | lmf:LMOf2365_1903 or tpt:Tpet_1150 | -
Dihydrofolate:NADP+ oxidoreductase | NADP + Dihydrofolate <=> NADPH + H+ + Folate | cytosol | 1.5.1.3 | lmf:LMOf2365_1903 or tpt:Tpet_1150 | -
5,6,7,8-Tetrahydrofolate:NAD+ oxidoreductase | NADH + H+ + Dihydrofolate <=> NAD + Tetrahydrofolate | cytosol | 1.5.1.3 | lmf:LMOf2365_1903 or tpt:Tpet_1150 | -
Formate--Tetrahydrofolate Ligase | Formate + ATP + Tetrahydrofolate <=> ADP + Phosphate + 10-Formyltetrahydrofolate | cytosol | 6.3.4.3 | lmf:LMOf2365_1906 or asac:ATHSA_0965 | -
10-Formyltetrahydrofolate:L-methionyl-tRNA N-formyltransferase | L-Methionyl-tRNA + 10-Formyltetrahydrofolate <=> N-Formylmethionyl-tRNA + H+ + Tetrahydrofolate | cytosol | 2.1.2.9 | lmf:LMOf2365_1851 or eat:EAT1b_2867 | -

Genes: lki:LKI_09915, rum:CK1_06990, lmf:LMOf2365_1353, lmf:LMOf2365_1903, tpt:Tpet_1150, lmf:LMOf2365_1791, lmf:LMOf2365_1377, pbk:Back11_04660, lmf:LMOf2365_1365, lmf:LMOf2365_1906, asac:ATHSA_0965, bbar:RHAL1_02630, lmf:LMOf2365_1851, eat:EAT1b_2867

Subsystem: One carbon pool by folate